Path2Models BMID000000142676: genome-scale metabolic model of Thermus oshimai JL-2
Generated automatically from KEGG and MetaCyc with the SuBliMinaL Toolbox for the Path2Models project (PMID 24180668). The file also holds 873 placeholder transport steps without genes, one for each metabolite, which are not listed.

The model has 889 reactions, 1688 metabolites and 522 genes. Metabolites by compartment: intracellular 828, extracellular 827, biomass 33.
The model assigns no subsystems; reactions are grouped by the KEGG pathway of their KEGG reaction, so a group may be only a fragment of its pathway. Arrows are two-way because the pipeline did not curate directions.

Subsystems (reactions, genes):
- Purine metabolism: 75, 65
- Pyrimidine metabolism: 66, 48
- Fatty acid biosynthesis: 43, 16
- Arginine and proline metabolism: 39, 30
- Porphyrin and chlorophyll metabolism: 39, 28
- Glycolysis / Gluconeogenesis: 34, 43
- Pyruvate metabolism: 29, 43
- Cysteine and methionine metabolism: 29, 21
- Phenylalanine, tyrosine and tryptophan biosynthesis: 29, 21
- Carbon fixation pathways in prokaryotes: 28, 51
- Glycine, serine and threonine metabolism: 27, 27
- Glyoxylate and dicarboxylate metabolism: 26, 24
- Citrate cycle (TCA cycle): 25, 28
- Alanine, aspartate and glutamate metabolism: 25, 23
- Aminoacyl-tRNA biosynthesis: 25, 26
- Reactions with no subsystem: 24, 37
- Valine, leucine and isoleucine biosynthesis: 24, 11
- Amino sugar and nucleotide sugar metabolism: 23, 18
- Valine, leucine and isoleucine degradation: 23, 22
- Nitrogen metabolism: 23, 17
- Carbon fixation in photosynthetic organisms: 21, 23
- Pentose phosphate pathway: 21, 20
- Galactose metabolism: 20, 9
- Lysine biosynthesis: 20, 20
- One carbon pool by folate: 19, 13
- Methane metabolism: 18, 35
- Fatty acid degradation: 18, 10
- Pantothenate and CoA biosynthesis: 18, 13
- Phenylalanine metabolism: 18, 19
- Propanoate metabolism: 17, 20
- Terpenoid backbone biosynthesis: 17, 12
- Nicotinate and nicotinamide metabolism: 16, 13
- Benzoate degradation: 15, 15
- Butanoate metabolism: 14, 22
- Fatty acid elongation: 14, 7
- Peptidoglycan biosynthesis: 14, 10
- Folate biosynthesis: 14, 11
- Ubiquinone and other terpenoid-quinone biosynthesis: 13, 10
- Starch and sucrose metabolism: 11, 10
- Glycerophospholipid metabolism: 11, 9
- Fructose and mannose metabolism: 10, 10
- Tyrosine metabolism: 10, 7
- Histidine metabolism: 10, 11
- Thiamine metabolism: 10, 9
- Biotin metabolism: 10, 7
- Glutathione metabolism: 9, 4
- Riboflavin metabolism: 9, 5
- Sulfur metabolism: 8, 4
- beta-Alanine metabolism: 8, 7
- Dioxin degradation: 8, 5
- Xylene degradation: 8, 6
- Selenocompound metabolism: 8, 8
- Lysine degradation: 7, 9
- Glycerolipid metabolism: 7, 7
- Carotenoid biosynthesis: 7, 2
- Inositol phosphate metabolism: 6, 3
- Biosynthesis of unsaturated fatty acids: 6, 10
- Tryptophan metabolism: 6, 8
- D-Glutamine and D-glutamate metabolism: 6, 8
- C5-Branched dibasic acid metabolism: 6, 8
- Aminobenzoate degradation: 5, 5
- Pentose and glucuronate interconversions: 4, 4
- Taurine and hypotaurine metabolism: 4, 9
- Streptomycin biosynthesis: 4, 4
- Lipoic acid metabolism: 4, 2
- Synthesis and degradation of ketone bodies: 3, 3
- Cyanoamino acid metabolism: 3, 3
- Glucosinolate biosynthesis: 3, 1
- Geraniol degradation: 2, 2
- Novobiocin biosynthesis: 2, 4
- Isoquinoline alkaloid biosynthesis: 2, 3
- Tropane, piperidine and pyridine alkaloid biosynthesis: 2, 3
- Caprolactam degradation: 2, 2
- D-Alanine metabolism: 2, 2
- Chloroalkane and chloroalkene degradation: 2, 1
- Vitamin B6 metabolism: 2, 3
- Limonene and pinene degradation: 2, 1
- Chlorocyclohexane and chlorobenzene degradation: 1, 1
- Benzoxazinoid biosynthesis: 1, 1
- Butirosin and neomycin biosynthesis: 1, 1
- Polyketide sugar unit biosynthesis: 1, 1
- Tetracycline biosynthesis: 1, 4
- Aflatoxin biosynthesis: 1, 4
- Toluene degradation: 1, 1
- Arachidonic acid metabolism: 1, 1
- Zeatin biosynthesis: 1, 1
- Ethylbenzene degradation: 1, 1
- Penicillin and cephalosporin biosynthesis: 1, 1
- Biosynthesis of ansamycins: 1, 1

Biomass reaction BIOMASS_REACTION: glycine + L-tyrosine zwitterion + L-aspartate(1-) + L-lysinium(1+) + L-threonine zwitterion + L-isoleucine zwitterion + L-leucine zwitterion + L-valine zwitterion + L-argininium(1+) + L-asparagine zwitterion + glutamate(1-) + L-glutamine zwitterion + L-proline + L-histidine zwitterion + L-alanine zwitterion + L-serine + L-cysteine zwitterion + L-methionine zwitterion + L-phenylalanine + L-tryptophan zwitterion + AMP + GMP(3-) + CMP + UMP(2-) + dAMP + dGMP(2-) + dCMP(2-) + dTMP + glycogen + ATP => ADP + phosphate + biomass